Arginine and proline metabolism in Clostridium paraputrificum
Subsystem of Clostridium_paraputrificum (ChildrenGutMicrobialGEMs), a genome-scale metabolic model of Clostridium paraputrificum. It holds 18 reactions.

1. L-Arginine carboxy-lyase (rxn00405), EC 4.1.1.19
   H+ + L-Arginine → CO2 + Agmatine  (cytosol)
   KEGG R00566

2. L-Proline:NAD+ 5-oxidoreductase (rxn00929), EC 1.5.1.2
   NAD + L-Proline ⇌ H+ + NADH + 1-Pyrroline-5-carboxylate  (cytosol)
   KEGG R01248

3. L-Proline:NADP+ 5-oxidoreductase (rxn00931), EC 1.5.1.2
   NADP + L-Proline ⇌ H+ + NADPH + 1-Pyrroline-5-carboxylate  (cytosol)
   KEGG R01251

4. N2-Acetyl-L-ornithine:2-oxoglutarate aminotransferase (rxn01637), EC 2.6.1.11
   2-Oxoglutarate + N-Acetylornithine ⇌ L-Glutamate + 2-Acetamido-5-oxopentanoate  (cytosol)
   KEGG R02283

5. ATP:L-glutamate 5-phosphotransferase (rxn00179), EC 2.7.2.11
   H+ + ATP + L-Glutamate ⇌ ADP + L-Glutamyl 5-phosphate  (cytosol)
   KEGG R00239

6. L-Glutamate-5-semialdehyde:NADP+ 5-oxidoreductase (phosphorylationg) (rxn02373), EC 1.2.1.41
   NADPH + L-Glutamyl 5-phosphate → Phosphate + NADP + L-Glutamate5-semialdehyde  (cytosol)
   KEGG R03313

7. L-glutamate 5-semialdehyde dehydratase (spontaneous) (rxn02374)
   L-Glutamate5-semialdehyde → H+ + H2O + 1-Pyrroline-5-carboxylate  (cytosol)
   Genes: unknown gene
   KEGG R03314

8. Acetyl-CoA:L-glutamate N-acetyltransferase (rxn00192), EC 2.3.1.1
   Acetyl-CoA + L-Glutamate → H+ + CoA + N-Acetyl-L-glutamate  (cytosol)
   KEGG R00259

9. N2-Acetyl-L-ornithine:L-glutamate N-acetyltransferase (rxn01636), EC 2.3.1.35
   L-Glutamate + N-Acetylornithine ⇌ Ornithine + N-Acetyl-L-glutamate  (cytosol)
   KEGG R02282

10. L-Ornithine carboxy-lyase (rxn00470), EC 4.1.1.17
   H+ + Ornithine → CO2 + Putrescine  (cytosol)
   KEGG R00670

11. Carbamoyl-phosphate:L-ornithine carbamoyltransferase (rxn01019), EC 2.1.3.3
   Carbamoylphosphate + Ornithine → 2 H+ + Phosphate + Citrulline  (cytosol)
   KEGG R01398

12. N-(omega)-Hydroxyarginine,NADPH:oxygen oxidoreductase(nitric-oxide-forming) (rxn14091), EC 1.14.13.39
   2 H2O + NADP + 2 Citrulline + 2 NO → H+ + NADPH + 2 O2 + 2 N-(omega)-Hydroxyarginine  (cytosol)
   Genes: unknown gene
   KEGG R00111

13. N2-Acetyl-L-ornithine amidohydrolase (rxn00469), EC 3.5.1.14
   H2O + N-Acetylornithine ⇌ Acetate + Ornithine  (cytosol)
   KEGG R00669

14. ATP:N-acetyl-L-glutamate 5-phosphotransferase (rxn01917), EC 2.7.2.8
   H+ + ATP + N-Acetyl-L-glutamate ⇌ ADP + n-acetylglutamyl-phosphate  (cytosol)
   KEGG R02649

15. N-Acetyl-L-glutamate-5-semialdehyde:NADP+ 5-oxidoreductase (rxn02465), EC 1.2.1.38
   NADPH + n-acetylglutamyl-phosphate → Phosphate + NADP + 2-Acetamido-5-oxopentanoate  (cytosol)
   KEGG R03443

16. 4-Aminobutyraldehyde:NAD+ oxidoreductase (rxn01459), EC 1.2.1.3
   H2O + NADP + 4-Aminobutanal → 2 H+ + NADPH + GABA  (cytosol)
   KEGG R01986

17. L-Arginine amidinohydrolase (rxn00394), EC 3.5.3.1
   L-Arginine + H2O → Ornithine + Urea  (cytosol)
   KEGG R00551

18. 4-aminobutanal:NAD+ 1-oxidoreductase (rxn01851), EC 1.2.1.-
   H2O + NAD + 4-Aminobutanal → 2 H+ + NADH + GABA  (cytosol)
   KEGG R02549